Path2Models BMID000000140953: Ubiquinone and other terpenoid-quinone biosynthesis
Organism: Ralstonia solanacearum CFBP2957
21 reactions and 14 genes.
The model assigns no subsystems; reactions are grouped by the KEGG pathway of their KEGG reaction, so a group may be only a fragment of its pathway. Arrows are two-way because the pipeline did not curate directions.

reaction | equation | compartment | EC | gene rule | PMID
MNXR3953_i: S-adenosyl-L-methionine:3-(all-trans-octaprenyl)benzene-1,2-diol 2-O-methyltransferase | H(+) + 2-methoxy-6-(all-trans-octaprenyl)phenol + S-adenosyl-L-homocysteine ⇌ S-adenosyl-L-methionine + 3-(all-trans-octaprenyl)benzene-1,2-diol | intracellular | 2.1.1.222, 2.1.1.64 | RCFBP_20583 | -
MNXR15867_i: R04987 | 3-(all-trans-octaprenyl)benzene-1,2-diol + H2O + NADP(+) ⇌ H(+) + 2-octaprenylphenol + dioxygen + NADPH | intracellular | 1.14.13.- | RCFBP_21023 | -
MNXR3978_i: 3-octaprenyl-4-hydroxybenzoate carboxy-lyase | H(+) + 4-hydroxy-3-octaprenylbenzoate ⇌ CO(2) + 2-octaprenylphenol | intracellular | 4.1.1.- | RCFBP_10551 or RCFBP_20705 | -
MNXR59754_i: 4-hydroxy-3-polyprenylbenzoate carboxy-lyase | H(+) + 4-Hydroxy-3-polyprenylbenzoate ⇌ CO(2) + 2-Polyprenylphenol | intracellular | 4.1.1.- | RCFBP_10551 or RCFBP_20705 | -
MNXR18370_i: 2-polyprenylphenol,NADPH:oxygen oxidoreductase (6-hydroxylating) | H2O + NADP(+) + 2-Polyprenyl-6-hydroxyphenol ⇌ H(+) + dioxygen + 2-Polyprenylphenol + NADPH | intracellular | - | RCFBP_21023 | -
MNXR120_i: 4-Hydroxyphenylpyruvate:oxygen oxidoreductase (hydroxylating,decarboxylating) | CO(2) + homogentisate ⇌ 3-(4-hydroxyphenyl)pyruvate + dioxygen | intracellular | 1.13.11.27 | RCFBP_10334 | -
MNXR32524_i: L-tyrosine:2-oxoglutarate aminotransferase | 2-oxoglutarate + L-tyrosine zwitterion ⇌ 3-(4-hydroxyphenyl)pyruvate + L-glutamate | intracellular | 2.6.1.1, 2.6.1.5, 2.6.1.57, 2.6.1.9 | RCFBP_10500 or RCFBP_20576 or RCFBP_20470 | -
MNXR60918_i: R08775 | H2O + NADP(+) + 2-Polyprenyl-3-methyl-5-hydroxy-6-methoxy-1,4-benzoquinone ⇌ H(+) + dioxygen + NADPH + 2-Polyprenyl-3-methyl-6-methoxy-1,4-benzoquinone | intracellular | 1.14.13.- | RCFBP_10606 | -
MNXR60917_i: R08774 | S-adenosyl-L-homocysteine + 2-Polyprenyl-3-methyl-6-methoxy-1,4-benzoquinone ⇌ S-adenosyl-L-methionine + 2-Polyprenyl-6-methoxy-1,4-benzoquinone | intracellular | 2.1.1.201 | RCFBP_11086 or RCFBP_21026 | -
MNXR18374_i: R08773 | H2O + 2-Polyprenyl-6-methoxy-1,4-benzoquinone ⇌ dioxygen + 2-Polyprenyl-6-methoxyphenol | intracellular | 1.14.13.- | RCFBP_20973 | -
MNXR18371_i: S-adenosyl-L-methionine:3-polyprenylcatechol 1-O-methyltransferase | H(+) + S-adenosyl-L-homocysteine + 2-Polyprenyl-6-methoxyphenol ⇌ S-adenosyl-L-methionine + 2-Polyprenyl-6-hydroxyphenol | intracellular | 2.1.1.222 | RCFBP_20583 | -
MNXR60921_i: R08781 | S-adenosyl-L-homocysteine + Ubiquinone ⇌ S-adenosyl-L-methionine + 2-Polyprenyl-3-methyl-5-hydroxy-6-methoxy-1,4-benzoquinone | intracellular | 2.1.1.114, 2.1.1.64 | RCFBP_20583 | -
MNXR59897_i: R05614 | H(+) + S-adenosyl-L-homocysteine + Ubiquinone-8 ⇌ S-adenosyl-L-methionine + 5-hydroxy-6-methoxy-3-methyl-2-octaprenyl-1,4-benzoquinone | intracellular | 2.1.1.64 | RCFBP_20583 | -
MNXR60302_i: R06859 | H(+) + Phylloquinone + S-adenosyl-L-homocysteine ⇌ S-adenosyl-L-methionine + demethylphylloquinone | intracellular | 2.1.1.163 | RCFBP_11086 or RCFBP_21026 | -
MNXR59755_i: S-adenosyl-L-methione:demethylmenaquinone methyltransferase | H(+) + S-adenosyl-L-homocysteine + Menaquinone ⇌ S-adenosyl-L-methionine + 2-Demethylmenaquinone | intracellular | 2.1.1.163 | RCFBP_11086 or RCFBP_21026 | -
MNXR56039_i: methyltransferase | H(+) + S-adenosyl-L-homocysteine + 2-Octaprenyl-3-methyl-6-methoxy-1,4-benzoquinone ⇌ S-adenosyl-L-methionine + 6-methoxy-2-octaprenyl-1,4-benzoquinone | intracellular | 2.1.1.163, 2.1.1.201 | RCFBP_11086 or RCFBP_21026 | -
MNXR36135_i: R04989 | 2-methoxy-6-(all-trans-octaprenyl)phenol + dioxygen + NADPH ⇌ 6-methoxy-2-octaprenyl-1,4-benzoquinone + H2O + NADP(+) | intracellular | 1.14.13.- | RCFBP_20973 | -
MNXR59753_i: R04984 | H(+) + H2O + NADP(+) + 2-Hexaprenyl-3-methyl-5-hydroxy-6-methoxy-1,4-benzoquinone ⇌ H(+) + dioxygen + NADPH + 2-Hexaprenyl-3-methyl-6-methoxy-1,4-benzoquinone | intracellular | 1.14.13.- | RCFBP_10606 | -
MNXR1161_i: chorismate pyruvate-lyase (4-hydroxybenzoate-forming) | 4-hydroxybenzoate + pyruvate ⇌ chorismate(2-) | intracellular | 4.1.3.40 | RCFBP_10681 | -
MNXR59756_i: Polyisopentenylpyrolinate:4-hydroxybenzoate nonaprenyltransferase | H(+) + diphosphate(3-) + 4-Hydroxy-3-polyprenylbenzoate ⇌ 4-hydroxybenzoate + all-trans-Polyprenyl diphosphate | intracellular | 2.5.1.-, 2.5.1.39 | RCFBP_10761 | -
MNXR55621_i: all-trans-octaprenyl-diphosphate:4-hydroxybenzoate 3-octaprenyltransferase | 4-hydroxybenzoate + all-trans-Octaprenyl diphosphate ⇌ diphosphate(3-) + 4-hydroxy-3-octaprenylbenzoate | intracellular | 2.5.1.-, 2.5.1.39 | RCFBP_10761 | -